Purine metabolism - Halobacterium sp. BOL4-2
KEGG pathway habo00230
Organism: Halobacterium sp. BOL4-2 (Prokaryotes > Archaea > Methanobacteriota > Halobacterium)
Genes are placed on KEGG's reference pathway by orthology. The organism may not use every step.
Only part of this genome's gene assignments is listed here.
Class: Metabolism > Nucleotide metabolism

## De novo purine biosynthesis, PRPP + glutamine => IMP (module M00048, complete in this genome)
1. 5-Phospho-alpha-D-ribose 1-diphosphate + L-Glutamine => 5-Phosphoribosylamine. 5-Phosphoribosylamine + Diphosphate + L-Glutamate <=> L-Glutamine + 5-Phospho-alpha-D-ribose 1-diphosphate + H2O (R01072, EC 2.4.2.14). Catalysed by amidophosphoribosyltransferase: purF (JRZ79_05830).
2. 5-Phosphoribosylamine => 5'-Phosphoribosylglycinamide. ATP + 5-Phosphoribosylamine + Glycine <=> ADP + Orthophosphate + 5'-Phosphoribosylglycinamide (R04144, EC 6.3.4.13). Catalysed by phosphoribosylamine---glycine ligase: purD (JRZ79_05085).
3. 5'-Phosphoribosylglycinamide => 5'-Phosphoribosyl-N-formylglycinamide. 10-Formyltetrahydrofolate + 5'-Phosphoribosylglycinamide <=> Tetrahydrofolate + 5'-Phosphoribosyl-N-formylglycinamide (R04325, EC 2.1.2.2). Catalysed by phosphoribosylglycinamide/phosphoribosylaminoimidazolecarboxamide formyltransferase: JRZ79_01525.
4. 5'-Phosphoribosyl-N-formylglycinamide => 2-(Formamido)-N1-(5'-phosphoribosyl)acetamidine. ATP + 5'-Phosphoribosyl-N-formylglycinamide + L-Glutamine + H2O <=> ADP + Orthophosphate + 2-(Formamido)-N1-(5'-phosphoribosyl)acetamidine + L-Glutamate (R04463, EC 6.3.5.3). Catalysed by phosphoribosylformylglycinamidine synthase subunit PurS: purS (JRZ79_07580); phosphoribosylformylglycinamidine synthase subunit PurQ / glutaminase: purQ (JRZ79_07575); phosphoribosylformylglycinamidine synthase subunit PurL: purL (JRZ79_03310).
5. 2-(Formamido)-N1-(5'-phosphoribosyl)acetamidine => Aminoimidazole ribotide. ATP + 2-(Formamido)-N1-(5'-phosphoribosyl)acetamidine <=> ADP + Orthophosphate + Aminoimidazole ribotide (R04208, EC 6.3.3.1). Catalysed by phosphoribosylformylglycinamidine cyclo-ligase: purM (JRZ79_03360).
6. Aminoimidazole ribotide => 5-Carboxyamino-1-(5-phospho-D-ribosyl)imidazole. ATP + Aminoimidazole ribotide + HCO3- <=> ADP + Orthophosphate + 5-Carboxyamino-1-(5-phospho-D-ribosyl)imidazole (R07404, EC 6.3.4.18). Catalysed by 5-(carboxyamino)imidazole ribonucleotide synthase: JRZ79_02430.
7. 5-Carboxyamino-1-(5-phospho-D-ribosyl)imidazole <=> 1-(5-Phospho-D-ribosyl)-5-amino-4-imidazolecarboxylate (R07405, EC 5.4.99.18). Catalysed by 5-(carboxyamino)imidazole ribonucleotide mutase: purE (JRZ79_02435).
8. 1-(5-Phospho-D-ribosyl)-5-amino-4-imidazolecarboxylate <=> 1-(5'-Phosphoribosyl)-5-amino-4-(N-succinocarboxamide)-imidazole. ATP + 1-(5-Phospho-D-ribosyl)-5-amino-4-imidazolecarboxylate + L-Aspartate <=> ADP + Orthophosphate + 1-(5'-Phosphoribosyl)-5-amino-4-(N-succinocarboxamide)-imidazole (R04591, EC 6.3.2.6). Catalysed by phosphoribosylaminoimidazole-succinocarboxamide synthase: JRZ79_07545.
9. 1-(5'-Phosphoribosyl)-5-amino-4-(N-succinocarboxamide)-imidazole <=> 1-(5'-Phosphoribosyl)-5-amino-4-imidazolecarboxamide. 1-(5'-Phosphoribosyl)-5-amino-4-(N-succinocarboxamide)-imidazole <=> Fumarate + 1-(5'-Phosphoribosyl)-5-amino-4-imidazolecarboxamide (R04559, EC 4.3.2.2). Catalysed by adenylosuccinate lyase: purB (JRZ79_01530).
10. 1-(5'-Phosphoribosyl)-5-amino-4-imidazolecarboxamide => 1-(5'-Phosphoribosyl)-5-formamido-4-imidazolecarboxamide. 10-Formyltetrahydrofolate + 1-(5'-Phosphoribosyl)-5-amino-4-imidazolecarboxamide <=> Tetrahydrofolate + 1-(5'-Phosphoribosyl)-5-formamido-4-imidazolecarboxamide (R04560, EC 2.1.2.3). Catalysed by phosphoribosylglycinamide/phosphoribosylaminoimidazolecarboxamide formyltransferase: JRZ79_01525.
11. 1-(5'-Phosphoribosyl)-5-formamido-4-imidazolecarboxamide <=> IMP. IMP + H2O <=> 1-(5'-Phosphoribosyl)-5-formamido-4-imidazolecarboxamide (R01127, EC 3.5.4.10). Catalysed by IMP cyclohydrolase: purO (JRZ79_09315).

## Adenine ribonucleotide biosynthesis, IMP => ADP,ATP (module M00049, complete in this genome)
1. IMP => N6-(1,2-Dicarboxyethyl)-AMP. GTP + IMP + L-Aspartate <=> GDP + Orthophosphate + N6-(1,2-Dicarboxyethyl)-AMP (R01135, EC 6.3.4.4). Catalysed by adenylosuccinate synthase: JRZ79_04180.
2. N6-(1,2-Dicarboxyethyl)-AMP => AMP. N6-(1,2-Dicarboxyethyl)-AMP <=> Fumarate + AMP (R01083, EC 4.3.2.2). Catalysed by adenylosuccinate lyase: purB.
3. AMP <=> ADP. ATP + AMP <=> 2 ADP (R00127, EC 2.7.4.3). Catalysed by adenylate kinase: JRZ79_06715; adenylate kinase: JRZ79_03970.
4. ADP <=> ATP. ATP + NDP <=> ADP + Nucleoside triphosphate (R00331, EC 2.7.4.6). Catalysed by nucleoside-diphosphate kinase: ndk (JRZ79_04515).

## Deoxyribonucleotide biosynthesis, ADP/GDP/CDP/UDP => dATP/dGTP/dCTP/dUTP (module M00053, complete in this genome)
1. ADP => dADP. dADP + Thioredoxin disulfide + H2O <=> Thioredoxin + ADP (R02017, EC 1.17.4.1). Catalysed by ribonucleoside-diphosphate reductase alpha chain: JRZ79_06385, JRZ79_09370; ribonucleoside-diphosphate reductase beta chain: JRZ79_09365.
2. dADP <=> dATP. ATP + dADP <=> ADP + dATP (R01137, EC 2.7.4.6). Catalysed by nucleoside-diphosphate kinase: ndk.
3. New starting compound: GDP => dGDP. dGDP + Thioredoxin disulfide + H2O <=> GDP + Thioredoxin (R02019, EC 1.17.4.1). Catalysed by ribonucleoside-diphosphate reductase alpha chain: JRZ79_06385, JRZ79_09370; ribonucleoside-diphosphate reductase beta chain: JRZ79_09365.
4. dGDP <=> dGTP. ATP + dGDP <=> ADP + dGTP (R01857, EC 2.7.4.6). Catalysed by nucleoside-diphosphate kinase: ndk.
5. New starting compound: CDP => dCDP. dCDP + Thioredoxin disulfide + H2O <=> Thioredoxin + CDP (R02024, EC 1.17.4.1). Catalysed by ribonucleoside-diphosphate reductase alpha chain: JRZ79_06385, JRZ79_09370; ribonucleoside-diphosphate reductase beta chain: JRZ79_09365.
6. dCDP => dCTP. ATP + dCDP <=> ADP + dCTP (R02326, EC 2.7.4.6). Catalysed by nucleoside-diphosphate kinase: ndk.
7. New starting compound: UDP => dUDP. dUDP + Thioredoxin disulfide + H2O <=> Thioredoxin + UDP (R02018, EC 1.17.4.1). Catalysed by ribonucleoside-diphosphate reductase alpha chain: JRZ79_06385, JRZ79_09370; ribonucleoside-diphosphate reductase beta chain: JRZ79_09365.
8. dUDP => dUTP. ATP + dUDP <=> ADP + dUTP (R02331, EC 2.7.4.6). Catalysed by nucleoside-diphosphate kinase: ndk.

## Guanine ribonucleotide biosynthesis, IMP => GDP,GTP (module M00050, partly present)
1. IMP => Xanthosine 5'-phosphate. IMP + NAD+ + H2O <=> Xanthosine 5'-phosphate + NADH + H+ (R01130, EC 1.1.1.205). Catalysed by IMP dehydrogenase: guaB (JRZ79_03845).
2. Xanthosine 5'-phosphate => GMP. ATP + Xanthosine 5'-phosphate + Ammonia <=> AMP + Diphosphate + GMP (R01230, EC 6.3.5.2). Catalysed by GMP synthase (glutamine-hydrolysing): JRZ79_00840, guaA (JRZ79_07105), JRZ79_09820. Alternatively: ATP + Xanthosine 5'-phosphate + L-Glutamine + H2O <=> AMP + Diphosphate + GMP + L-Glutamate (R01231, EC 6.3.5.2). Catalysed by GMP synthase (glutamine-hydrolysing): JRZ79_00840, guaA, JRZ79_09820.
3. GMP <=> GDP. Reaction R00332.
4. GDP <=> GTP. ATP + GDP <=> ADP + GTP (R00330, EC 2.7.4.6). Catalysed by nucleoside-diphosphate kinase: ndk.

## Further reactions
IMP => Inosine. IMP + H2O <=> Inosine + Orthophosphate (R01126, EC 3.1.3.5). Catalysed by 5'/3'-nucleotidase: surE (JRZ79_04845).
AMP => Adenosine. AMP + H2O <=> Adenosine + Orthophosphate (R00183, EC 3.1.3.5). Catalysed by 5'/3'-nucleotidase: surE.
GMP => Guanosine. GMP + H2O <=> Guanosine + Orthophosphate (R01227, EC 3.1.3.5). Catalysed by 5'/3'-nucleotidase: surE.
Guanosine <=> Guanine. Guanosine + Orthophosphate <=> Guanine + alpha-D-Ribose 1-phosphate (R02147, EC 2.4.2.15). Catalysed by guanosine phosphorylase: JRZ79_07200.
D-Ribose 5-phosphate => 5-Phospho-alpha-D-ribose 1-diphosphate. ATP + D-Ribose 5-phosphate <=> AMP + 5-Phospho-alpha-D-ribose 1-diphosphate (R01049, EC 2.7.6.1). Catalysed by ribose-phosphate pyrophosphokinase: prs (JRZ79_08615).
1-(5'-Phosphoribosyl)-5-amino-4-imidazolecarboxamide <=> 5-Amino-4-imidazolecarboxyamide. 1-(5'-Phosphoribosyl)-5-amino-4-imidazolecarboxamide + Diphosphate <=> 5-Amino-4-imidazolecarboxyamide + 5-Phospho-alpha-D-ribose 1-diphosphate (R04378, EC 2.4.2.7). Catalysed by adenine phosphoribosyltransferase: JRZ79_02115, JRZ79_08235.
dAMP <=> dADP. ATP + dAMP <=> ADP + dADP (R01547, EC 2.7.4.3). Catalysed by adenylate kinase: JRZ79_06715; adenylate kinase: JRZ79_03970.
dAMP <=> Deoxyadenosine. dAMP + H2O <=> Deoxyadenosine + Orthophosphate (R02088, EC 3.1.3.5). Catalysed by 5'/3'-nucleotidase: surE.
AMP <=> Adenine. AMP + Diphosphate <=> Adenine + 5-Phospho-alpha-D-ribose 1-diphosphate (R00190, EC 2.4.2.7). Catalysed by adenine phosphoribosyltransferase: JRZ79_02115, JRZ79_08235.
Xanthosine 5'-phosphate => Xanthosine. Xanthosine 5'-phosphate + H2O <=> Xanthosine + Orthophosphate (R02719, EC 3.1.3.5). Catalysed by 5'/3'-nucleotidase: surE.
Carbamoyl phosphate => HCO3- + Ammonia. ATP + Ammonia + HCO3- <=> ADP + Carbamoyl phosphate + H2O (R00150, EC 2.7.2.2). Catalysed by carbamate kinase: arcC (JRZ79_12220).
ADP => P1,P4-Bis(5'-adenosyl)tetraphosphate. ADP + ATP <=> Orthophosphate + P1,P4-Bis(5'-adenosyl)tetraphosphate (R00126, EC 2.7.7.53). Catalysed by ATP adenylyltransferase: JRZ79_07245.
ATP => 3',5'-Cyclic AMP. ATP <=> 3',5'-Cyclic AMP + Diphosphate (R00089, EC 4.6.1.1). Catalysed by adenylate cyclase, class 2: cyaB (JRZ79_05050).
dGTP => dGMP. dGTP + H2O <=> dGMP + Diphosphate (R01855, EC 3.6.1.-). Catalysed by XTP/dITP diphosphohydrolase: rdgB (JRZ79_07945).
dGMP <=> Deoxyguanosine. dGMP + H2O <=> Deoxyguanosine + Orthophosphate (R01968, EC 3.1.3.5). Catalysed by 5'/3'-nucleotidase: surE.
N6-Succino-2-amino-2'-deoxyadenylate => dZMP. N6-Succino-2-amino-2'-deoxyadenylate <=> dZMP + Fumarate (R12851, EC 4.3.2.2). Catalysed by adenylosuccinate lyase: purB.
dZDP => dZTP. dZDP + ATP <=> dZTP + ADP (R12853, EC 2.7.4.6). Catalysed by nucleoside-diphosphate kinase: ndk.
GTP => 3',5'-Cyclic GMP. GTP <=> 3',5'-Cyclic GMP + Diphosphate (R00434, EC 4.6.1.1). Catalysed by adenylate cyclase, class 2: cyaB.
IDP <=> ITP. ATP + IDP <=> ADP + ITP (R00722, EC 2.7.4.6). Catalysed by nucleoside-diphosphate kinase: ndk.
ITP => IMP. ITP + H2O <=> IMP + Diphosphate (R00720, EC 3.6.1.66). Catalysed by XTP/dITP diphosphohydrolase: rdgB.
ADP-ribose => D-Ribose 5-phosphate. ADP-ribose + H2O <=> AMP + D-Ribose 5-phosphate (R01054, EC 3.6.1.13, 3.6.1.-). Catalysed by ADP-ribose diphosphatase: JRZ79_07640, JRZ79_10400.
alpha-D-Ribose 1-phosphate <=> D-Ribose 5-phosphate (R01057, EC 5.4.2.2, 5.4.2.7). Catalysed by phosphomannomutase / phosphoglucomutase: glmM (JRZ79_08630); phosphopentomutase: JRZ79_03465.
XTP => Xanthosine 5'-phosphate. XTP + H2O <=> Xanthosine 5'-phosphate + Diphosphate (R02720, EC 3.6.1.66). Catalysed by XTP/dITP diphosphohydrolase: rdgB.
dIDP <=> dITP. ATP + dIDP <=> ADP + dITP (R03530, EC 2.7.4.6). Catalysed by nucleoside-diphosphate kinase: ndk.
dITP => 2'-Deoxyinosine 5'-phosphate. dITP + H2O <=> 2'-Deoxyinosine 5'-phosphate + Diphosphate (R03531, EC 3.6.1.66). Catalysed by XTP/dITP diphosphohydrolase: rdgB.
3'-AMP => Adenosine. 3'-AMP + H2O <=> Adenosine + Orthophosphate (R01562, EC 3.1.3.6). Catalysed by 5'/3'-nucleotidase: surE.
Guanosine 3'-phosphate => Guanosine. Guanosine 3'-phosphate + H2O <=> Guanosine + Orthophosphate (R02148, EC 3.1.3.6). Catalysed by 5'/3'-nucleotidase: surE.
Adenylyl sulfate => P1,P4-Bis(5'-adenosyl)tetraphosphate. Adenylyl sulfate + ATP <=> Sulfate + P1,P4-Bis(5'-adenosyl)tetraphosphate (R01618, EC 2.7.7.53). Catalysed by ATP adenylyltransferase: JRZ79_07245.

## Modules complete in this genome
De novo purine biosynthesis, PRPP + glutamine => IMP (M00048)
Adenine ribonucleotide biosynthesis, IMP => ADP,ATP (M00049)
Deoxyribonucleotide biosynthesis, ADP/GDP/CDP/UDP => dATP/dGTP/dCTP/dUTP (M00053)
PRPP biosynthesis, ribose-5P => PRPP (M00005)
Pentose bisphosphate pathway (nucleoside degradation), archaea, nucleoside/NMP => 3-PGA/glycerone phosphate (M00968)
